Metabolic pathways - Halomonas sp. SH5A2 (part 8 of 8)
KEGG pathway hash01100
Organism: Halomonas sp. SH5A2 (Prokaryotes > Bacteria > other Gammaproteobacteria > Halomonas)
Derived from the reference map by orthology, which does not show that the pathway is active here.

Further reactions
CDP-diacylglycerol <=> Phosphatidylglycerophosphate. CDP-diacylglycerol + sn-Glycerol 3-phosphate <=> CMP + Phosphatidylglycerophosphate (R01801, EC 2.7.8.5). Catalysed by CDP-diacylglycerol---glycerol-3-phosphate 3-phosphatidyltransferase: pgsA (HXW73_11270).
Phosphatidylglycerophosphate <=> Phosphatidylglycerol. Phosphatidylglycerophosphate + H2O <=> Phosphatidylglycerol + Orthophosphate (R02029, EC 3.1.3.27). Catalysed by phosphatidylglycerophosphatase A: HXW73_04030, HXW73_05660.
Cardiolipin <=> Phosphatidylglycerol. 2 Phosphatidylglycerol <=> Cardiolipin + Glycerol (R07390, EC 2.7.8.-). Catalysed by cardiolipin synthase A/B: cls (HXW73_08630).
D-Glucose 6-phosphate <=> D-Glucose. ATP + D-Glucose <=> ADP + D-Glucose 6-phosphate (R00299, EC 2.7.1.2). Catalysed by glucokinase: glk.
D-Glucose 6-phosphate <=> D-Fructose 6-phosphate (R00771, EC 5.3.1.9). Catalysed by glucose-6-phosphate isomerase: pgi.
Glutathione <=> Cys-Gly. Glutathione + H2O <=> Cys-Gly + L-Glutamate (R00494, EC 3.4.19.13). Catalysed by gamma-glutamyltranspeptidase / glutathione hydrolase: ggt (HXW73_09620).
Cys-Gly <=> Glycine + L-Cysteine. Cys-Gly + H2O <=> L-Cysteine + Glycine (R00899, EC 3.4.11.1, 3.4.11.2, 3.4.13.-). Catalysed by leucyl aminopeptidase: HXW73_02745; aminopeptidase N: pepN (HXW73_06430); dipeptidase D: HXW73_14690.
Glutathione <=> (5-L-Glutamyl)-L-amino acid. Glutathione + L-Amino acid <=> Cys-Gly + (5-L-Glutamyl)-L-amino acid (R01262, EC 2.3.2.2). Catalysed by gamma-glutamyltranspeptidase / glutathione hydrolase: ggt.
Glutathione <=> R-S-Glutathione. RX + Glutathione <=> Halide + R-S-Glutathione (R03522, EC 2.5.1.18). Catalysed by glutathione S-transferase: HXW73_01320, HXW73_04210, HXW73_16930.
R-S-Glutathione <=> R-S-Cysteinylglycine. R-S-Glutathione + H2O <=> R-S-Cysteinylglycine + L-Glutamate (R03916, EC 2.3.2.2). Catalysed by gamma-glutamyltranspeptidase / glutathione hydrolase: ggt.
R-S-Cysteinylglycine <=> S-Substituted L-cysteine. R-S-Cysteinylglycine + H2O <=> S-Substituted L-cysteine + Glycine (R04951, EC 3.4.11.1, 3.4.11.2, 3.4.13.-). Catalysed by leucyl aminopeptidase: HXW73_02745; aminopeptidase N: pepN; dipeptidase D: HXW73_14690.
Glutathione disulfide <=> Glutathione. 2 Glutathione + NADP+ <=> Glutathione disulfide + NADPH + H+ (R00115, EC 1.8.1.7). Catalysed by glutathione reductase (NADPH): gorA (HXW73_08770).
Glutathione <=> 5-Oxoproline + Cys-Gly. Glutathione <=> Cys-Gly + 5-Oxoproline (R11861, EC 4.3.2.7). Catalysed by glutathione-specific gamma-glutamylcyclotransferase: HXW73_15925.
Glutathione disulfide <=> Glutathione. Hydrogen peroxide + 2 Glutathione <=> Glutathione disulfide + 2 H2O (R00274, EC 1.11.1.9). Catalysed by glutathione peroxidase: HXW73_04140.
Nitroalkane <=> Nitrite. Ethylnitronate + Oxygen + Reduced FMN <=> Acetaldehyde + Nitrite + FMN + H2O (R00025, EC 1.13.12.16). Catalysed by nitronate monooxygenase: HXW73_17200.
(R)-Malate <=> Pyruvate. (R)-Malate + NAD+ <=> Pyruvate + CO2 + NADH + H+ (R00215, EC 1.1.1.83). Catalysed by tartrate dehydrogenase/decarboxylase / D-malate dehydrogenase: HXW73_04750.
4-Hydroxy-2-oxoglutarate <=> Glyoxylate. 4-Hydroxy-2-oxoglutarate <=> Pyruvate + Glyoxylate (R00470, EC 4.1.3.42). Catalysed by 2-dehydro-3-deoxyphosphogluconate aldolase / (4S)-4-hydroxy-2-oxoglutarate aldolase: HXW73_10655.
L-Asparagine <=> L-Aspartate. L-Asparagine + H2O <=> L-Aspartate + Ammonia (R00485, EC 3.5.1.1). Catalysed by L-asparaginase: HXW73_09560, HXW73_13935.
ITP <=> IMP. ITP + H2O <=> IMP + Diphosphate (R00720, EC 3.6.1.66). Catalysed by XTP/dITP diphosphohydrolase: rdgB; nucleoside triphosphate diphosphatase: mazG.
ITP <=> IDP. ATP + IDP <=> ADP + ITP (R00722, EC 2.7.4.6). Catalysed by nucleoside-diphosphate kinase: ndk.
Ethanol <=> Acetaldehyde. Ethanol + NADP+ <=> Acetaldehyde + NADPH + H+ (R00746, EC 1.1.1.2). Catalysed by alcohol dehydrogenase (NADP+): HXW73_04460.
Ethanol <=> Acetaldehyde. Ethanol + NAD+ <=> Acetaldehyde + NADH + H+ (R00754, EC 1.1.1.1). Catalysed by alcohol dehydrogenase: HXW73_17455; S-(hydroxymethyl)glutathione dehydrogenase / alcohol dehydrogenase: HXW73_13325.
Mannitol <=> D-Fructose. Mannitol + NAD+ <=> D-Fructose + NADH + H+ (R00868, EC 1.1.1.67). Catalysed by mannitol 2-dehydrogenase: HXW73_12130.
ADP-ribose <=> D-Ribose 5-phosphate. ADP-ribose + H2O <=> AMP + D-Ribose 5-phosphate (R01054, EC 3.6.1.13, 3.6.1.-). Catalysed by ADP-ribose diphosphatase: HXW73_06115; ADP compounds hydrolase: nudE (HXW73_05800).
O-Acetyl-L-homoserine <=> L-Homocysteine. O-Acetyl-L-homoserine + Hydrogen sulfide <=> L-Homocysteine + Acetate (R01287, EC 2.5.1.49). Catalysed by O-acetylhomoserine (thiol)-lyase: HXW73_16105.
2-Oxosuccinamate <=> Oxaloacetate. 2-Oxosuccinamate + H2O <=> Oxaloacetate + Ammonia (R00348, EC 3.5.1.3). Catalysed by omega-amidase: HXW73_09210.
5-Methylcytosine <=> Thymine. 5-Methylcytosine + H2O <=> Thymine + Ammonia (R01411, EC 3.5.4.1). Catalysed by cytosine/creatinine deaminase: codA.
D-Xylose <=> D-Xylonolactone. D-Xylose + NAD+ <=> D-Xylonolactone + NADH + H+ (R01429, EC 1.1.1.175). Catalysed by D-xylose 1-dehydrogenase: HXW73_05325, HXW73_15180.
D-Xylonate <=> 2-Dehydro-3-deoxy-D-xylonate. D-Xylonate <=> 2-Dehydro-3-deoxy-D-xylonate + H2O (R02429, EC 4.2.1.82). Catalysed by xylonate dehydratase: HXW73_15290.
Cob(I)alamin <=> Cobamide coenzyme. ATP + Cob(I)alamin <=> Triphosphate + Cobamide coenzyme (R01492, EC 2.5.1.17). Catalysed by cob(I)alamin adenosyltransferase: cobO.
2-Amino-2-deoxy-D-gluconate <=> 2-Dehydro-3-deoxy-D-gluconate. 2-Amino-2-deoxy-D-gluconate <=> 2-Dehydro-3-deoxy-D-gluconate + Ammonia (R01544, EC 4.3.1.9). Catalysed by glucosaminate ammonia-lyase: trxB (HXW73_14950).
Deoxycytidine <=> dCMP. dCMP + H2O <=> Deoxycytidine + Orthophosphate (R01664, EC 3.1.3.5). Catalysed by 5'/3'-nucleotidase: surE.
Pyridoxal <=> Pyridoxamine. Pyridoxamine + H2O + Oxygen <=> Pyridoxal + Ammonia + Hydrogen peroxide (R01710, EC 1.4.3.5). Catalysed by pyridoxamine 5'-phosphate oxidase: pdxH.
Pyridoxal <=> Pyridoxine. Pyridoxine + Oxygen <=> Pyridoxal + Hydrogen peroxide (R01711, EC 1.4.3.5). Catalysed by pyridoxamine 5'-phosphate oxidase: pdxH.
(R)-S-Lactoylglutathione <=> (R)-Lactate. (R)-S-Lactoylglutathione + H2O <=> Glutathione + (R)-Lactate (R01736, EC 3.1.2.6). Catalysed by hydroxyacylglutathione hydrolase: gloB (HXW73_09175).
O-Acetyl-L-homoserine <=> L-Homoserine. Acetyl-CoA + L-Homoserine <=> CoA + O-Acetyl-L-homoserine (R01776, EC 2.3.1.31). Catalysed by homoserine O-acetyltransferase/O-succinyltransferase: HXW73_01600, HXW73_03430.
O-Acetyl-L-homoserine <=> L-Homocysteine. O-Acetyl-L-homoserine + Thiosulfate + Thioredoxin + H+ <=> L-Homocysteine + Sulfite + Thioredoxin disulfide + Acetate (R02026). Catalysed by O-acetylhomoserine (thiol)-lyase: HXW73_16105.
Imidazole-4-acetaldehyde <=> Imidazole-4-acetate. Imidazole-4-acetaldehyde + NAD+ + H2O <=> Imidazole-4-acetate + NADH + H+ (R04065, EC 1.2.1.3). Catalysed by aldehyde dehydrogenase (NAD+): HXW73_05385.
Arachidonate <=> Phosphatidylcholine. Phosphatidylcholine + H2O <=> 1-Acyl-sn-glycero-3-phosphocholine + Arachidonate (R01317, EC 3.1.1.4). Catalysed by phospholipase A1/A2: HXW73_11510.
Nicotinamide-beta-riboside <=> Nicotinamide. Nicotinamide-beta-riboside + Orthophosphate <=> Nicotinamide + alpha-D-Ribose 1-phosphate (R02294, EC 2.4.2.1). Catalysed by purine-nucleoside phosphorylase: deoD.
Nicotinamide-beta-riboside <=> Nicotinamide D-ribonucleotide. Nicotinamide D-ribonucleotide + H2O <=> Nicotinamide-beta-riboside + Orthophosphate (R02323, EC 3.1.3.5). Catalysed by 5'/3'-nucleotidase: surE.
Nicotinamide D-ribonucleotide <=> NAD+. NAD+ + H2O <=> AMP + Nicotinamide D-ribonucleotide (R00103, EC 3.6.1.22, 3.6.1.9). Catalysed by NAD+ diphosphatase: nudC; nucleoside triphosphate diphosphatase: mazG.
Nicotinamide D-ribonucleotide <=> NAD+. ATP + Nicotinamide D-ribonucleotide <=> Diphosphate + NAD+ (R00137, EC 2.7.7.1, 2.7.7.18). Catalysed by nicotinate-nucleotide adenylyltransferase: nadD; bifunctional NMN adenylyltransferase/nudix hydrolase: HXW73_08640.
Nicotinamide D-ribonucleotide <=> Nicotinate D-ribonucleotide. Nicotinamide D-ribonucleotide + H2O <=> Nicotinate D-ribonucleotide + Ammonia (R02322, EC 3.5.1.42). Catalysed by nicotinamide-nucleotide amidase: HXW73_03600.
Deoxycytidine <=> Deoxyuridine. Deoxycytidine + H2O <=> Deoxyuridine + Ammonia (R02485, EC 3.5.4.5). Catalysed by cytidine deaminase: cdd.
Deoxyuridine <=> dUMP. dUMP + H2O <=> Deoxyuridine + Orthophosphate (R02102, EC 3.1.3.5). Catalysed by 5'/3'-nucleotidase: surE.
Deoxyuridine <=> Uracil. Deoxyuridine + Orthophosphate <=> Uracil + 2-Deoxy-D-ribose 1-phosphate (R02484, EC 2.4.2.4, 2.4.2.1). Catalysed by thymidine phosphorylase: deoA; purine-nucleoside phosphorylase: deoD.
(R)-Lactaldehyde <=> Methylglyoxal. (R)-Lactaldehyde + NAD+ <=> Methylglyoxal + NADH + H+ (R02527, EC 1.1.1.79). Catalysed by glyoxylate/hydroxypyruvate reductase: HXW73_13910.
(R)-S-Lactoylglutathione <=> Methylglyoxal. (R)-S-Lactoylglutathione <=> Glutathione + Methylglyoxal (R02530, EC 4.4.1.5). Catalysed by lactoylglutathione lyase: gloA (HXW73_00980), HXW73_02600.
2-Keto-D-gluconic acid <=> 6-Phospho-2-dehydro-D-gluconate. ATP + 2-Keto-D-gluconic acid <=> ADP + 6-Phospho-2-dehydro-D-gluconate (R02658, EC 2.7.1.13). Catalysed by dehydrogluconokinase: HXW73_06090.
6-Phospho-2-dehydro-D-gluconate <=> 6-Phospho-D-gluconate. 6-Phospho-D-gluconate + NAD+ <=> 6-Phospho-2-dehydro-D-gluconate + NADH + H+ (R02032, EC 1.1.1.43). Catalysed by phosphogluconate 2-dehydrogenase: HXW73_06085.
6-Phospho-2-dehydro-D-gluconate <=> 6-Phospho-D-gluconate. 6-Phospho-D-gluconate + NADP+ <=> 6-Phospho-2-dehydro-D-gluconate + NADPH + H+ (R02034, EC 1.1.1.43). Catalysed by phosphogluconate 2-dehydrogenase: HXW73_06085.
beta-D-Fructose 6-phosphate <=> alpha-D-Glucose 6-phosphate. alpha-D-Glucose 6-phosphate <=> beta-D-Fructose 6-phosphate (R02740, EC 5.3.1.9). Catalysed by glucose-6-phosphate isomerase: pgi.
2-Deoxy-D-ribose 1-phosphate <=> 2-Deoxy-D-ribose 5-phosphate (R02749, EC 5.4.2.7). Catalysed by phosphopentomutase: HXW73_12600.
2-Deoxy-D-ribose 5-phosphate <=> D-Glyceraldehyde 3-phosphate. 2-Deoxy-D-ribose 5-phosphate <=> D-Glyceraldehyde 3-phosphate + Acetaldehyde (R01066, EC 4.1.2.4). Catalysed by deoxyribose-phosphate aldolase: deoC (HXW73_12590).
3-Oxoacyl-[acyl-carrier protein] <=> (3R)-3-Hydroxyacyl-[acyl-carrier protein]. (3R)-3-Hydroxyacyl-[acyl-carrier protein] + NADP+ <=> 3-Oxoacyl-[acyl-carrier protein] + NADPH + H+ (R02767, EC 1.1.1.100). Catalysed by 3-oxoacyl-[acyl-carrier protein] reductase: HXW73_06000, fabG, HXW73_07970, HXW73_16320, HXW73_16325.
(3R)-3-Hydroxyacyl-[acyl-carrier protein] <=> trans-2,3-Dehydroacyl-[acyl-carrier protein]. (3R)-3-Hydroxyacyl-[acyl-carrier protein] <=> trans-2,3-Dehydroacyl-[acyl-carrier protein] + H2O (R10208, EC 4.2.1.59). Catalysed by 3-hydroxyacyl-[acyl-carrier protein] dehydratase / trans-2-decenoyl-[acyl-carrier protein] isomerase: fabA; 3-hydroxyacyl-[acyl-carrier-protein] dehydratase: fabZ.
UDP-N-acetylmuramoyl-L-alanine <=> UDP-N-acetylmuramoyl-L-alanyl-D-glutamate. ATP + UDP-N-acetylmuramoyl-L-alanine + D-Glutamate <=> ADP + Orthophosphate + UDP-N-acetylmuramoyl-L-alanyl-D-glutamate (R02783, EC 6.3.2.9). Catalysed by UDP-N-acetylmuramoylalanine--D-glutamate ligase: HXW73_06750.
UDP-N-acetylmuramoyl-L-alanyl-gamma-D-glutamyl-L-lysine <=> UDPMurNAc(oyl-L-Ala-D-gamma-Glu-L-Lys-D-Ala-D-Ala). ATP + UDP-N-acetylmuramoyl-L-alanyl-gamma-D-glutamyl-L-lysine + D-Alanyl-D-alanine <=> ADP + Orthophosphate + UDPMurNAc(oyl-L-Ala-D-gamma-Glu-L-Lys-D-Ala-D-Ala) (R04573, EC 6.3.2.10). Catalysed by UDP-N-acetylmuramoyl-tripeptide--D-alanyl-D-alanine ligase: murF.
UDPMurNAc(oyl-L-Ala-D-gamma-Glu-L-Lys-D-Ala-D-Ala) <=> MurAc(oyl-L-Ala-D-gamma-Glu-L-Lys-D-Ala-D-Ala)-diphospho-undecaprenol. UDPMurNAc(oyl-L-Ala-D-gamma-Glu-L-Lys-D-Ala-D-Ala) + di-trans,poly-cis-Undecaprenyl phosphate <=> UMP + MurAc(oyl-L-Ala-D-gamma-Glu-L-Lys-D-Ala-D-Ala)-diphospho-undecaprenol (R05629, EC 2.7.8.13). Catalysed by phospho-N-acetylmuramoyl-pentapeptide-transferase: HXW73_06745.
MurAc(oyl-L-Ala-D-gamma-Glu-L-Lys-D-Ala-D-Ala)-diphospho-undecaprenol <=> Undecaprenyl-diphospho-N-acetylmuramoyl-(N-acetylglucosamine)-L-alanyl-gamma-D-glutamyl-L-lysyl-D-alanyl-D-alanine. MurAc(oyl-L-Ala-D-gamma-Glu-L-Lys-D-Ala-D-Ala)-diphospho-undecaprenol + UDP-N-acetyl-alpha-D-glucosamine <=> Undecaprenyl-diphospho-N-acetylmuramoyl-(N-acetylglucosamine)-L-alanyl-gamma-D-glutamyl-L-lysyl-D-alanyl-D-alanine + UDP (R05662, EC 2.4.1.227). Catalysed by UDP-N-acetylglucosamine--N-acetylmuramyl-(pentapeptide) pyrophosphoryl-undecaprenol N-acetylglucosamine transferase: murG.
XTP <=> Xanthosine 5'-phosphate. XTP + H2O <=> Xanthosine 5'-phosphate + Diphosphate (R02720, EC 3.6.1.66). Catalysed by XTP/dITP diphosphohydrolase: rdgB.
Pantetheine <=> Pantetheine 4'-phosphate. ATP + Pantetheine <=> ADP + Pantetheine 4'-phosphate (R02971, EC 2.7.1.33). Catalysed by type III pantothenate kinase: HXW73_00725.
UDP-N-acetylmuramoyl-L-alanine <=> UDP-N-acetylmuramate. ATP + UDP-N-acetylmuramate + L-Alanine <=> ADP + Orthophosphate + UDP-N-acetylmuramoyl-L-alanine (R03193, EC 6.3.2.8). Catalysed by UDP-N-acetylmuramate--alanine ligase: murC (HXW73_06765).
4-Trimethylammoniobutanal <=> 4-Trimethylammoniobutanoate. 4-Trimethylammoniobutanal + NAD+ + H2O <=> 4-Trimethylammoniobutanoate + NADH + H+ (R03283, EC 1.2.1.3). Catalysed by aldehyde dehydrogenase (NAD+): HXW73_05385.
4-Trimethylammoniobutanoate <=> Carnitine. 4-Trimethylammoniobutanoate + 2-Oxoglutarate + Oxygen <=> Carnitine + Succinate + CO2 (R02397, EC 1.14.11.1). Catalysed by gamma-butyrobetaine dioxygenase: HXW73_04785.
2-Carboxy-2,5-dihydro-5-oxofuran-2-acetate <=> 2-Oxo-2,3-dihydrofuran-5-acetate. 2-Carboxy-2,5-dihydro-5-oxofuran-2-acetate <=> 2-Oxo-2,3-dihydrofuran-5-acetate + CO2 (R03470, EC 4.1.1.44). Catalysed by 4-carboxymuconolactone decarboxylase: HXW73_16430.
3'-AMP <=> Adenosine. 3'-AMP + H2O <=> Adenosine + Orthophosphate (R01562, EC 3.1.3.6). Catalysed by 5'/3'-nucleotidase: surE.
3'-UMP <=> Uridine. 3'-UMP + H2O <=> Uridine + Orthophosphate (R01877, EC 3.1.3.6). Catalysed by 5'/3'-nucleotidase: surE.
Cyanate <=> Carbamate. Cyanate + H+ + HCO3- <=> CO2 + Carbamate (R03546, EC 4.2.1.104). Catalysed by cyanate lyase: cynS (HXW73_12110).
Carbamate <=> Carbamoyl phosphate. ATP + Carbamate <=> ADP + Carbamoyl phosphate (R01395, EC 6.3.5.5). Catalysed by carbamoyl-phosphate synthase large subunit: carB; carbamoyl-phosphate synthase small subunit: carA.
L-Selenocysteine <=> L-Alanine + Hydrogen selenide. L-Selenocysteine + Reduced acceptor <=> Hydrogen selenide + L-Alanine + Acceptor (R03599, EC 4.4.1.16). Catalysed by cysteine desulfurase / selenocysteine lyase: HXW73_10895.
Hydrogen selenide <=> Selenophosphoric acid. ATP + Hydrogen selenide + H2O <=> AMP + Selenophosphoric acid + Orthophosphate (R03595, EC 2.7.9.3). Catalysed by selenide, water dikinase: selD (HXW73_01830).
Linoleate <=> Phosphatidylcholine. Phosphatidylcholine + H2O <=> 1-Acyl-sn-glycero-3-phosphocholine + Linoleate (R07064, EC 3.1.1.4). Catalysed by phospholipase A1/A2: HXW73_11510.
Glutaminyl-tRNA <=> L-Glutamine. ATP + L-Glutamine + tRNA(Gln) <=> AMP + Diphosphate + Glutaminyl-tRNA (R03652, EC 6.1.1.18). Catalysed by glutaminyl-tRNA synthetase: HXW73_09285.
2-Dehydro-3-deoxy-L-fuconate <=> L-Fuconate. L-Fuconate <=> 2-Dehydro-3-deoxy-L-fuconate + H2O (R03688, EC 4.2.1.68). Catalysed by L-fuconate dehydratase: HXW73_05995.
Phylloquinone <=> Phylloquinol. Phylloquinone + NADH + H+ <=> Phylloquinol + NAD+ (R03816, EC 1.6.5.2). Catalysed by NAD(P)H dehydrogenase (quinone): wrbA.
Glutaminyl-tRNA <=> L-Glutamyl-tRNA(Gln). Glutaminyl-tRNA + L-Glutamate + Orthophosphate + ADP <=> L-Glutamyl-tRNA(Gln) + L-Glutamine + ATP + H2O (R03905, EC 6.3.5.7). Catalysed by aspartyl-tRNA(Asn)/glutamyl-tRNA(Gln) amidotransferase subunit A: gatA (HXW73_06485), HXW73_07750, HXW73_16350; aspartyl-tRNA(Asn)/glutamyl-tRNA(Gln) amidotransferase subunit B: gatB (HXW73_06480); aspartyl-tRNA(Asn)/glutamyl-tRNA(Gln) amidotransferase subunit C: gatC (HXW73_06490).
3'-CMP <=> Cytidine. 3'-CMP + H2O <=> Cytidine + Orthophosphate (R02370, EC 3.1.3.6). Catalysed by 5'/3'-nucleotidase: surE.
3-Hydroxyisovaleryl-CoA <=> 3-Methylcrotonyl-CoA. 3-Hydroxyisovaleryl-CoA <=> 3-Methylcrotonyl-CoA + H2O (R04137, EC 4.2.1.17). Catalysed by 3-hydroxyacyl-CoA dehydrogenase / enoyl-CoA hydratase / 3-hydroxybutyryl-CoA epimerase / enoyl-CoA isomerase: fadB.
(2S,3S)-3-Hydroxy-2-methylbutanoyl-CoA <=> 2-Methylacetoacetyl-CoA. (2S,3S)-3-Hydroxy-2-methylbutanoyl-CoA + NAD+ <=> 2-Methylacetoacetyl-CoA + NADH + H+ (R04203, EC 1.1.1.35). Catalysed by 3-hydroxyacyl-CoA dehydrogenase / enoyl-CoA hydratase / 3-hydroxybutyryl-CoA epimerase / enoyl-CoA isomerase: fadB.
(2S,3S)-3-Hydroxy-2-methylbutanoyl-CoA <=> 2-Methylbut-2-enoyl-CoA. (2S,3S)-3-Hydroxy-2-methylbutanoyl-CoA <=> 2-Methylbut-2-enoyl-CoA + H2O (R04204, EC 4.2.1.17). Catalysed by 3-hydroxyacyl-CoA dehydrogenase / enoyl-CoA hydratase / 3-hydroxybutyryl-CoA epimerase / enoyl-CoA isomerase: fadB.
5-Hydroxyindoleacetaldehyde <=> 5-Hydroxyindoleacetate. 5-Hydroxyindoleacetaldehyde + NAD+ + H2O <=> 5-Hydroxyindoleacetate + H+ + NADH (R04903, EC 1.2.1.3). Catalysed by aldehyde dehydrogenase (NAD+): HXW73_05385.
L-Selenocystathionine <=> Selenohomocysteine. L-Selenocystathionine + H2O <=> Selenohomocysteine + Ammonia + Pyruvate (R04941, EC 4.4.1.13). Catalysed by cysteine-S-conjugate beta-lyase: HXW73_14975.
Selenohomocysteine <=> L-Selenomethionine. Selenohomocysteine + 5-Methyltetrahydropteroyltri-L-glutamate <=> L-Selenomethionine + Tetrahydropteroyltri-L-glutamate (R09365, EC 2.1.1.13, 2.1.1.14). Catalysed by 5-methyltetrahydrofolate--homocysteine methyltransferase: metH; 5-methyltetrahydropteroyltriglutamate--homocysteine methyltransferase: metE.
L-Selenomethionine <=> Selenomethionyl-tRNA(Met). ATP + L-Selenomethionine + tRNA(Met) <=> AMP + Diphosphate + Selenomethionyl-tRNA(Met) (R04773, EC 6.1.1.10). Catalysed by methionyl-tRNA synthetase: metG (HXW73_08140).
Guanosine 3'-phosphate <=> Guanosine. Guanosine 3'-phosphate + H2O <=> Guanosine + Orthophosphate (R02148, EC 3.1.3.6). Catalysed by 5'/3'-nucleotidase: surE.
trans-3-Chloroacrylic acid <=> trans-3-Chloroallyl aldehyde. trans-3-Chloroallyl aldehyde + H2O <=> trans-3-Chloroacrylic acid + 2 H+ (R05237, EC 1.2.1.3). Catalysed by aldehyde dehydrogenase (NAD+): HXW73_05385.
trans-3-Chloroallyl aldehyde <=> trans-3-Chloro-2-propene-1-ol. trans-3-Chloro-2-propene-1-ol + NAD+ <=> trans-3-Chloroallyl aldehyde + NADH + H+ (R05233, EC 1.1.1.1). Catalysed by alcohol dehydrogenase: HXW73_17455; S-(hydroxymethyl)glutathione dehydrogenase / alcohol dehydrogenase: HXW73_13325.
trans-3-Chloro-2-propene-1-ol <=> trans-1,3-Dichloropropene. trans-1,3-Dichloropropene + H2O <=> trans-3-Chloro-2-propene-1-ol + Hydrochloric acid (R05367, EC 3.8.1.5). Catalysed by haloalkane dehalogenase: HXW73_13700.
cis-3-Chloroacrylic acid <=> cis-3-Chloroallyl aldehyde. cis-3-Chloroallyl aldehyde + H2O <=> cis-3-Chloroacrylic acid + 2 H+ (R05238, EC 1.2.1.3). Catalysed by aldehyde dehydrogenase (NAD+): HXW73_05385.
cis-3-Chloroallyl aldehyde <=> cis-3-Chloro-2-propene-1-ol. cis-3-Chloro-2-propene-1-ol + NAD+ <=> cis-3-Chloroallyl aldehyde + NADH + H+ (R05234, EC 1.1.1.1). Catalysed by alcohol dehydrogenase: HXW73_17455; S-(hydroxymethyl)glutathione dehydrogenase / alcohol dehydrogenase: HXW73_13325.
cis-3-Chloro-2-propene-1-ol <=> cis-1,3-Dichloropropene. cis-1,3-Dichloropropene + H2O <=> cis-3-Chloro-2-propene-1-ol + Hydrochloric acid (R05368, EC 3.8.1.5). Catalysed by haloalkane dehalogenase: HXW73_13700.
Chloroacetic acid <=> Chloroacetaldehyde. Chloroacetaldehyde + NAD+ + H2O <=> Chloroacetic acid + NADH + H+ (R05286, EC 1.2.1.3). Catalysed by aldehyde dehydrogenase (NAD+): HXW73_05385.
2-Chloroethanol <=> 1,2-Dichloroethane. 1,2-Dichloroethane + H2O <=> 2-Chloroethanol + Hydrochloric acid (R05284, EC 3.8.1.5). Catalysed by haloalkane dehalogenase: HXW73_13700.
Chloroacetic acid <=> Glycolate. Chloroacetic acid + H2O <=> Glycolate + Hydrochloric acid (R05287, EC 3.8.1.2, 3.8.1.3). Catalysed by 2-haloacid dehalogenase: HXW73_04555, HXW73_13825, HXW73_16455; haloacetate dehalogenase: HXW73_10380.
Adipyl-CoA <=> 5-Carboxy-2-pentenoyl-CoA. Adipyl-CoA + FAD <=> 5-Carboxy-2-pentenoyl-CoA + FADH2 (R06943, EC 1.3.99.-). Catalysed by acyl-CoA dehydrogenase: HXW73_17230.
Cobalt-precorrin 3 <=> Cobalt-precorrin 4. Cobalt-precorrin 3 + S-Adenosyl-L-methionine <=> Cobalt-precorrin 4 + S-Adenosyl-L-homocysteine (R05809, EC 2.1.1.131). Catalysed by precorrin-3B C17-methyltransferase / cobalt-factor III methyltransferase: cobJ.
L-Allothreonine <=> Glycine. L-Allothreonine <=> Glycine + Acetaldehyde (R06171, EC 4.1.2.48). Catalysed by threonine aldolase: HXW73_04820, ltaE.
(R,R)-Tartaric acid <=> 2-Hydroxy-3-oxosuccinate. (R,R)-Tartaric acid + NAD+ <=> 2-Hydroxy-3-oxosuccinate + NADH + H+ (R06180, EC 1.1.1.93). Catalysed by tartrate dehydrogenase/decarboxylase / D-malate dehydrogenase: HXW73_04750.
1-(1-Alkenyl)-sn-glycero-3-phosphoethanolamine <=> O-1-Alk-1-enyl-2-acyl-sn-glycero-3-phosphoethanolamine. O-1-Alk-1-enyl-2-acyl-sn-glycero-3-phosphoethanolamine + H2O <=> 1-(1-Alkenyl)-sn-glycero-3-phosphoethanolamine + Carboxylate (R07379, EC 3.1.1.4). Catalysed by phospholipase A1/A2: HXW73_11510.
2-Dehydro-3-deoxy-L-fuconate <=> 2,4-Diketo-3-deoxy-L-fuconate. 2-Dehydro-3-deoxy-L-fuconate + NAD+ <=> 2,4-Diketo-3-deoxy-L-fuconate + NADH + H+ (R10690, EC 1.1.1.434). Catalysed by 2-dehydro-3-deoxy-L-fuconate 4-dehydrogenase: HXW73_06050.
Propane <=> Propan-2-ol. Propane + NADH + H+ + Oxygen <=> Propan-2-ol + NAD+ + H2O (R10702, EC 1.14.13.227). Catalysed by propane monooxygenase reductase component: HXW73_12405.
(S)-2-Aminobutanoate <=> 2-Oxobutanoate. (S)-2-Aminobutanoate + 2-Oxoglutarate <=> 2-Oxobutanoate + L-Glutamate (R10991, EC 2.6.1.42). Catalysed by branched-chain amino acid aminotransferase: HXW73_02740, HXW73_03255.
(S)-2-Aminobutanoate <=> gamma-L-Glutamyl-L-2-aminobutyrate. ATP + L-Glutamate + (S)-2-Aminobutanoate <=> ADP + Orthophosphate + gamma-L-Glutamyl-L-2-aminobutyrate (R10993, EC 6.3.2.2). Catalysed by glutamate---cysteine ligase: HXW73_05835.
gamma-L-Glutamyl-L-2-aminobutyrate <=> Ophthalmate. ATP + gamma-L-Glutamyl-L-2-aminobutyrate + Glycine <=> ADP + Orthophosphate + Ophthalmate (R10994, EC 6.3.2.3). Catalysed by glutathione synthase: gshB.
Oxamate <=> Oxalate. Oxamate + H2O <=> Oxalate + Ammonia (R11617, EC 3.5.1.126). Catalysed by oxamate amidohydrolase: HXW73_05685.
H. pylori KDO2-lipid IVA <=> Stearoyl-KDO2-lipid IVA. Octadecanoyl-[acyl-carrier protein] + H. pylori KDO2-lipid IVA <=> Stearoyl-KDO2-lipid IVA + Acyl-carrier protein (R12193, EC 2.3.1.-). Catalysed by Kdo2-lipid IVA lauroyltransferase/acyltransferase: HXW73_12305, lpxL.
Acyl-[acyl-carrier protein] <=> Acyl phosphate. Acyl-[acyl-carrier protein] + Orthophosphate <=> Acyl phosphate + Acyl-carrier protein (R12240, EC 2.3.1.274). Catalysed by phosphate acyltransferase: plsX (HXW73_06915).
Acyl-[acyl-carrier protein] + Malonyl-[acyl-carrier protein] <=> 3-Oxoacyl-[acyl-carrier protein] + CO2 + Acyl-carrier protein (R02768, EC 2.3.1.179, 2.3.1.41). Catalysed by 3-oxoacyl-[acyl-carrier-protein] synthase I: fabB, HXW73_16190; 3-oxoacyl-[acyl-carrier-protein] synthase II: fabF, HXW73_16205.
1,3,4,6-Tetrachloro-1,4-cyclohexadiene + H2O <=> 2,4,5-Trichloro-2,5-cyclohexadiene-1-ol + Hydrochloric acid (R05369, EC 3.8.1.5). Catalysed by haloalkane dehalogenase: HXW73_13700.
2,4,5-Trichloro-2,5-cyclohexadiene-1-ol + H2O <=> 2,5-Dichloro-2,5-cyclohexadiene-1,4-diol + Hydrochloric acid (R05370, EC 3.8.1.5). Catalysed by haloalkane dehalogenase: HXW73_13700.

Other genes on the map
petA (HXW73_06665): ubiquinol-cytochrome c reductase iron-sulfur subunit [K00411; EC 7.1.1.8]
HXW73_06670: cytochrome bc complex cytochrome b subunit [K00412]
HXW73_06675: cytochrome c1 [K00413]
atpB (HXW73_17620): F0F1 ATP synthase subunit A [K02108]
HXW73_17610: F0F1 ATP synthase subunit B [K02109]
atpE (HXW73_17615): F0F1 ATP synthase subunit C [K02110]
HXW73_17600: F0F1 ATP synthase subunit alpha [K02111; EC 7.1.2.2, 7.2.2.1]
atpD (HXW73_17590): F0F1 ATP synthase subunit beta [K02112; EC 7.1.2.2, 7.2.2.1]
HXW73_17605: F0F1 ATP synthase subunit delta [K02113]
HXW73_17585: F0F1 ATP synthase subunit epsilon [K02114]
atpG (HXW73_17595): F0F1 ATP synthase subunit gamma [K02115]
HXW73_09410: cytochrome c oxidase assembly protein [K02258]
ctaD (HXW73_09415): cytochrome c oxidase subunit I [K02274; EC 7.1.1.9]
coxB (HXW73_07410): cytochrome c oxidase subunit II [K02275; EC 7.1.1.9]
coxB (HXW73_09420): cytochrome c oxidase subunit II [K02275; EC 7.1.1.9]
HXW73_09405: cytochrome c oxidase subunit 3 [K02276; EC 7.1.1.9]
cyoC (HXW73_12560): cytochrome o ubiquinol oxidase subunit III [K02299]
cyoD (HXW73_12555): cytochrome o ubiquinol oxidase subunit IV [K02300]
waaF (HXW73_00045): lipopolysaccharide heptosyltransferase II [K02843; EC 2.4.99.24]
HXW73_00075: glycosyltransferase family 4 protein [K02844; EC 2.4.1.-]
HXW73_06730: penicillin-binding protein 2 [K03587; EC 3.4.16.4]
mtgA (HXW73_13315): monofunctional biosynthetic peptidoglycan transglycosylase [K03814; EC 2.4.99.28]
HXW73_11440: NAD(P)/FAD-dependent oxidoreductase [K03885; EC 1.6.5.9]
HXW73_03525: PBP1A family penicillin-binding protein [K05366; EC 2.4.99.28, 3.4.16.4]
mrdA (HXW73_10185): penicillin-binding protein 2 [K05515; EC 3.4.16.4]
HXW73_00950: D-alanyl-D-alanine carboxypeptidase [K07258; EC 3.4.16.4]
HXW73_10165: D-alanyl-D-alanine carboxypeptidase [K07258; EC 3.4.16.4]
dacB (HXW73_14595): D-alanyl-D-alanine carboxypeptidase/D-alanyl-D-alanine-endopeptidase [K07259; EC 3.4.16.4, 3.4.21.-]
HXW73_12935: lysine N(6)-hydroxylase/L-ornithine N(5)-oxygenase family protein [K10531; EC 1.14.13.195, 1.14.13.196]
ctaD (HXW73_07415): cytochrome c oxidase subunit I [K15408; EC 7.1.1.9]
HXW73_04165: peptidase C45 acyl-coenzyme A--6-aminopenicillanic acid acyl-transferase [K19200]

Modules complete in this genome
Valine/isoleucine biosynthesis, pyruvate => valine / 2-oxobutanoate => isoleucine (M00019)
Serine biosynthesis, glycerate-3P => serine (M00020)
Shikimate pathway, phosphoenolpyruvate + erythrose-4P => chorismate (M00022)
Tryptophan biosynthesis, chorismate => tryptophan (M00023)
Riboflavin biosynthesis, plants and bacteria, GTP => riboflavin/FMN/FAD (M00125)
Histidine biosynthesis, PRPP => histidine (M00026)
Ornithine biosynthesis, glutamate => ornithine (M00028)
Pyrimidine degradation, uracil => beta-alanine, thymine => 3-aminoisobutanoate (M00046)
De novo purine biosynthesis, PRPP + glutamine => IMP (M00048)
Adenine ribonucleotide biosynthesis, IMP => ADP,ATP (M00049)
Guanine ribonucleotide biosynthesis, IMP => GDP,GTP (M00050)
Pyrimidine ribonucleotide biosynthesis, UMP => UDP/UTP,CDP/CTP (M00052)
Ectoine biosynthesis, aspartate => ectoine (M00033)
Deoxyribonucleotide biosynthesis, ADP/GDP/CDP/UDP => dATP/dGTP/dCTP/dUTP (M00053)
Leucine degradation, leucine => acetoacetate + acetyl-CoA (M00036)
beta-Oxidation, acyl-CoA synthesis (M00086)
CMP-KDO biosynthesis, ribulose-5P => CMP-KDO (M00063)
ADP-LDmanHep biosynthesis, sedoheptulose-7P => ADP-LDmanHep (M00064)
Histidine degradation, histidine => N-formiminoglutamate => glutamate (M00045)
Succinate dehydrogenase, prokaryotes (M00149)
Citrate cycle, first carbon oxidation, oxaloacetate => 2-oxoglutarate (M00010)
Citrate cycle, second carbon oxidation, 2-oxoglutarate => oxaloacetate (M00011)
Glyoxylate cycle (M00012)
Glycolysis, core module involving three-carbon compounds (M00002)
PRPP biosynthesis, ribose-5P => PRPP (M00005)
Glycolysis (Embden-Meyerhof pathway), glucose => pyruvate (M00001)
NAD biosynthesis, aspartate => quinolinate => NAD (M00115)
Ubiquinone biosynthesis, prokaryotes, chorismate (+ polyprenyl-PP) => ubiquinol (M00117)
Glutathione biosynthesis, glutamate => glutathione (M00118)
Pantothenate biosynthesis, valine/L-aspartate => pantothenate (M00119)
Pentose phosphate pathway, non-oxidative phase, fructose-6P => ribose-5P (M00007)
Entner-Doudoroff pathway, glucose-6P => glyceraldehyde-3P + pyruvate (M00008)
Citrate cycle (TCA cycle, Krebs cycle) (M00009)
Proline biosynthesis, glutamate => proline (M00015)
Lysine biosynthesis, succinyl-DAP pathway, aspartate => lysine (M00016)
Threonine biosynthesis, aspartate => homoserine => threonine (M00018)
Coenzyme A biosynthesis, pantothenate => CoA (M00120)
Heme biosynthesis, plants and bacteria, glutamate => heme (M00121)
Cobalamin biosynthesis, cobyrinate a,c-diamide => cobalamin (M00122)
Biotin biosynthesis, pimeloyl-ACP/CoA => biotin (M00123)
Pyridoxal phosphate biosynthesis, erythrose-4P => pyridoxal-P (M00124)
Cytochrome bc1 complex respiratory unit (M00151)
Cytochrome c oxidase, prokaryotes (M00155)
UDP-Glc biosynthesis, Glc => UDP-Glc (M00549)
Galactonate degradation, De Ley-Doudoroff pathway, galactonate => glycerate-3P (M00552)
Betaine biosynthesis, choline => betaine (M00555)
Glycine cleavage system (M00621)
Cytochrome o ubiquinol oxidase (M00417)
Dissimilatory nitrate reduction, nitrate => ammonia (M00530)
Isoleucine biosynthesis, threonine => 2-oxobutanoate => isoleucine (M00570)
F-type ATPase, prokaryotes and chloroplasts (M00157)
Phosphate acetyltransferase-acetate kinase pathway, acetyl-CoA => acetate (M00579)
Leucine biosynthesis, 2-oxoisovalerate => 2-oxoisocaproate (M00432)
Fatty acid biosynthesis, initiation (M00082)
Fatty acid biosynthesis, elongation (M00083)
CAM (Crassulacean acid metabolism), dark (M00168)
Pyruvate oxidation, pyruvate => acetyl-CoA (M00307)
beta-Oxidation (M00087)
Phosphatidylethanolamine (PE) biosynthesis, PA => PS => PE (M00093)
Arginine biosynthesis, ornithine => arginine (M00844)
Siroheme biosynthesis, glutamyl-tRNA => siroheme (M00846)
Lipoic acid biosynthesis, plants and bacteria, octanoyl-ACP => dihydrolipoyl-E2/H (M00881)
Molybdenum cofactor biosynthesis, GTP => molybdenum cofactor (M00880)
Pyrimidine deoxyribonucleotide biosynthesis, UDP => dTTP (M00938)
Betaine degradation, bacteria, betaine => pyruvate (M00975)
Proline degradation, proline => glutamate (M00970)
Guanine ribonucleotide degradation, GMP => Urate (M00959)
UDP-GlcNAc biosynthesis, prokaryotes, Fru-6P => UDP-GlcNAc (M00909)
Adenine ribonucleotide degradation, AMP => Urate (M00958)
Ectoine degradation, ectoine => aspartate (M00919)
Thiamine salvage pathway, HMP/HET => TMP (M00899)
UDP-MurNAc biosynthesis, Fru-6P => UDP-MurNAc (M00995)
UDP-MurNAc biosynthesis, anhMurNAc => UDP-MurNAc (M00996)
Methylcitrate cycle (M00982)

Related pathways
Glycolysis / Gluconeogenesis; Citrate cycle (TCA cycle); Pentose phosphate pathway; Pentose and glucuronate interconversions; Fructose and mannose metabolism; Galactose metabolism; Ascorbate and aldarate metabolism; Fatty acid biosynthesis; Fatty acid degradation; Ubiquinone and other terpenoid-quinone biosynthesis; Oxidative phosphorylation; Arginine biosynthesis; Purine metabolism; Pyrimidine metabolism; Alanine, aspartate and glutamate metabolism; Glycine, serine and threonine metabolism; Monobactam biosynthesis; Cysteine and methionine metabolism; Valine, leucine and isoleucine degradation; Valine, leucine and isoleucine biosynthesis; Lysine biosynthesis; Lysine degradation; Penicillin and cephalosporin biosynthesis; Arginine and proline metabolism; Carbapenem biosynthesis; Histidine metabolism; Tyrosine metabolism; Phenylalanine metabolism; Chlorocyclohexane and chlorobenzene degradation; Benzoate degradation; Tryptophan metabolism; Phenylalanine, tyrosine and tryptophan biosynthesis; Novobiocin biosynthesis; Phenazine biosynthesis; beta-Alanine metabolism; Taurine and hypotaurine metabolism; Selenocompound metabolism; Cyanoamino acid metabolism; D-Amino acid metabolism; Glutathione metabolism; Starch and sucrose metabolism; Amino sugar and nucleotide sugar metabolism; Streptomycin biosynthesis; Lipopolysaccharide biosynthesis; O-Antigen nucleotide sugar biosynthesis; Exopolysaccharide biosynthesis; Peptidoglycan biosynthesis; Teichoic acid biosynthesis; Glycerolipid metabolism; Inositol phosphate metabolism; Glycerophospholipid metabolism; Ether lipid metabolism; alpha-Linolenic acid metabolism; Pyruvate metabolism; Chloroalkane and chloroalkene degradation; Naphthalene degradation; Aminobenzoate degradation; Glyoxylate and dicarboxylate metabolism; Nitrotoluene degradation; Propanoate metabolism; Butanoate metabolism; C5-Branched dibasic acid metabolism; One carbon pool by folate; Methane metabolism; Carbon fixation by Calvin cycle; Other carbon fixation pathways; Thiamine metabolism; Riboflavin metabolism; Vitamin B6 metabolism; Nicotinate and nicotinamide metabolism; Pantothenate and CoA biosynthesis; Biotin metabolism; Lipoic acid metabolism; Folate biosynthesis; Atrazine degradation; Porphyrin metabolism; Terpenoid backbone biosynthesis; Pinene, camphor and geraniol degradation; Nitrogen metabolism; Sulfur metabolism; Caprolactam degradation; Biosynthesis of various plant secondary metabolites; Biosynthesis of unsaturated fatty acids
